Model Exported from COBRA Toolbox (CarolinSchulte/bacteroid-metabolism): genome-scale metabolic model of an organism or community that the file does not name
File bacteroid_Glu_ECM.xml in the GitHub repository CarolinSchulte/bacteroid-metabolism.

The model has 247 reactions, 221 metabolites and 315 genes. Metabolites by compartment: cytosol_0 204, extracellular_0 17.

Subsystems (reactions, genes):
- Central carbon metabolism: 44, 51
- Tryptophan, tyrosine, phenylalanine metabolism: 21, 28
- Glycine, serine, threonine metabolism: 17, 17
- Valine, leucine, isoleucine metabolism: 17, 10
- Sink reactions: 17, 0
- Arginine and proline metabolism: 16, 18
- Transport reactions: 14, 25
- Histidine metabolism: 11, 12
- Other: 11, 16
- Methionine, cysteine, homoserine metabolism: 10, 11
- Lysine metabolism: 9, 11
- Demand reactions: 9, 0
- PHB metabolism: 6, 11
- Oxidative phosphorylation: 5, 36
- Purine metabolism: 5, 4
- Lipid metabolism - saturated fatty acids: 5, 15
- Co-factor metabolism: 4, 4
- Glutamine, glutamate, aspartate, asparagine, arginine, proline metabolism: 4, 5
- Polyphosphate: 4, 3
- GABA metabolism: 3, 6
- Glutathione metabolism: 3, 3
- Glycogen metabolism: 3, 6
- Lipid metabolism - glycerolipids: 2, 6
- Nitrogen fixation: 2, 16
- Lipid metabolism - unsaturated fatty acids: 2, 10
- Alanine metabolism: 1, 1
- myo-inositol catabolism: 1, 6
- Pyrimidine metabolism: 1, 2